A KEGG organism pathway
Organism: Candidatus Blochmannia vicinus (nom. nud.) (Prokaryotes > Bacteria > Enterobacteria > Blochmanniella)
Derived from the reference map by orthology, which does not show that the pathway is active here.

Reaction sequence 1:
(1) GTP => 2,5-Diamino-6-(5-phospho-D-ribosylamino)pyrimidin-4(3H)-one. GTP + 4 H2O <=> Formate + 2,5-Diamino-6-(5-phospho-D-ribosylamino)pyrimidin-4(3H)-one + 2 Orthophosphate (R00425, EC 3.5.4.25). Catalysed by GTP cyclohydrolase II: ribA (M9408_00460).
(2) 2,5-Diamino-6-(5-phospho-D-ribosylamino)pyrimidin-4(3H)-one => 5-Amino-6-(5'-phosphoribosylamino)uracil. 2,5-Diamino-6-(5-phospho-D-ribosylamino)pyrimidin-4(3H)-one + H2O <=> 5-Amino-6-(5'-phosphoribosylamino)uracil + Ammonia (R03459, EC 3.5.4.26). Catalysed by diaminohydroxyphosphoribosylaminopyrimidine deaminase / 5-amino-6-(5-phosphoribosylamino)uracil reductase: ribD (M9408_02765).
(3) 5-Amino-6-(5'-phosphoribosylamino)uracil => 5-Amino-6-(5'-phospho-D-ribitylamino)uracil. 5-Amino-6-(5'-phospho-D-ribitylamino)uracil + NADP+ <=> 5-Amino-6-(5'-phosphoribosylamino)uracil + NADPH + H+ (R03458, EC 1.1.1.193). Catalysed by diaminohydroxyphosphoribosylaminopyrimidine deaminase / 5-amino-6-(5-phosphoribosylamino)uracil reductase: ribD.
(4) 5-Amino-6-(5'-phospho-D-ribitylamino)uracil => 5-Amino-6-(1-D-ribitylamino)uracil. 5-Amino-6-(5'-phospho-D-ribitylamino)uracil + H2O <=> 5-Amino-6-(1-D-ribitylamino)uracil + Orthophosphate (R07280, EC 3.1.3.104). Catalysed by FMN hydrolase / 5-amino-6-(5-phospho-D-ribitylamino)uracil phosphatase: yigB (M9408_01265).
(5) New starting compound: D-Ribulose 5-phosphate => L-3,4-Dihydroxybutan-2-one 4-phosphate. D-Ribulose 5-phosphate <=> L-3,4-Dihydroxybutan-2-one 4-phosphate + Formate (R07281, EC 4.1.99.12). Catalysed by 3,4-dihydroxy 2-butanone 4-phosphate synthase: ribB (M9408_01890).
(6) 5-Amino-6-(1-D-ribitylamino)uracil + L-3,4-Dihydroxybutan-2-one 4-phosphate => 6,7-Dimethyl-8-(D-ribityl)lumazine. 5-Amino-6-(1-D-ribitylamino)uracil + L-3,4-Dihydroxybutan-2-one 4-phosphate <=> 6,7-Dimethyl-8-(D-ribityl)lumazine + 2 H2O + Orthophosphate (R04457, EC 2.5.1.78). Catalysed by 6,7-dimethyl-8-ribityllumazine synthase: ribE (M9408_02770).
(7) 6,7-Dimethyl-8-(D-ribityl)lumazine => Riboflavin. 2 6,7-Dimethyl-8-(D-ribityl)lumazine <=> Riboflavin + 5-Amino-6-(1-D-ribitylamino)uracil (R00066, EC 2.5.1.9). Catalysed by riboflavin synthase: M9408_00160.
(8) Riboflavin => FMN. ATP + Riboflavin <=> ADP + FMN (R00549, EC 2.7.1.26). Catalysed by riboflavin kinase / FMN adenylyltransferase: ribF (M9408_02165).
(9) FMN => FAD. ATP + FMN <=> Diphosphate + FAD (R00161, EC 2.7.7.2). Catalysed by riboflavin kinase / FMN adenylyltransferase: ribF.

Reaction sequence 2:
(1) UMP <=> UDP. ATP + UMP <=> ADP + UDP (R00158, EC 2.7.4.22). Catalysed by uridylate kinase: pyrH (M9408_02975).
(2) UDP <=> UTP. ATP + UDP <=> ADP + UTP (R00156, EC 2.7.4.6). Catalysed by nucleoside-diphosphate kinase: ndk (M9408_01035).
(3) UTP => CTP. ATP + UTP + Ammonia <=> ADP + Orthophosphate + CTP (R00571, EC 6.3.4.2). Catalysed by CTP synthase: M9408_02370. Alternatively: ATP + UTP + L-Glutamine + H2O <=> ADP + Orthophosphate + CTP + L-Glutamate (R00573, EC 6.3.4.2). Catalysed by CTP synthase: M9408_02370.
(4) CTP <=> CDP. ATP + CDP <=> ADP + CTP (R00570, EC 2.7.4.6). Catalysed by nucleoside-diphosphate kinase: ndk.

Reaction sequence 3:
(1) Pantothenate => D-4'-Phosphopantothenate. ATP + Pantothenate <=> ADP + D-4'-Phosphopantothenate (R03018, EC 2.7.1.33). Catalysed by type I pantothenate kinase: coaA (M9408_02520).
(2) D-4'-Phosphopantothenate => (R)-4'-Phosphopantothenoyl-L-cysteine. CTP + D-4'-Phosphopantothenate + L-Cysteine <=> CMP + Diphosphate + (R)-4'-Phosphopantothenoyl-L-cysteine (R04231, EC 6.3.2.5). Catalysed by phosphopantothenoylcysteine decarboxylase / phosphopantothenate---cysteine ligase: coaBC (M9408_01455).
(3) (R)-4'-Phosphopantothenoyl-L-cysteine => Pantetheine 4'-phosphate. (R)-4'-Phosphopantothenoyl-L-cysteine <=> Pantetheine 4'-phosphate + CO2 (R03269, EC 4.1.1.36). Catalysed by phosphopantothenoylcysteine decarboxylase / phosphopantothenate---cysteine ligase: coaBC.
(4) Pantetheine 4'-phosphate => Dephospho-CoA. ATP + Pantetheine 4'-phosphate <=> Diphosphate + Dephospho-CoA (R03035, EC 2.7.7.3). Catalysed by pantetheine-phosphate adenylyltransferase: coaD (M9408_01440).
(5) Dephospho-CoA => CoA. ATP + Dephospho-CoA <=> ADP + CoA (R00130, EC 2.7.1.24). Catalysed by dephospho-CoA kinase: coaE (M9408_02325).

Reaction sequence 4:
(1) IMP => N6-(1,2-Dicarboxyethyl)-AMP. GTP + IMP + L-Aspartate <=> GDP + Orthophosphate + N6-(1,2-Dicarboxyethyl)-AMP (R01135, EC 6.3.4.4). Catalysed by adenylosuccinate synthase: M9408_01985.
(2) N6-(1,2-Dicarboxyethyl)-AMP => AMP. N6-(1,2-Dicarboxyethyl)-AMP <=> Fumarate + AMP (R01083, EC 4.3.2.2). Catalysed by adenylosuccinate lyase: purB (M9408_00300).
(3) AMP => ADP. ATP + AMP <=> 2 ADP (R00127, EC 2.7.4.3). Catalysed by adenylate kinase: adk (M9408_03125).
(4) ADP => ATP. ATP + NDP <=> ADP + Nucleoside triphosphate (R00331, EC 2.7.4.6). Catalysed by nucleoside-diphosphate kinase: ndk.

Reaction sequence 5 (genes listed for only part of it):
(1) Malonyl-[acyl-carrier protein] => Malonyl-[acp] methyl ester. Reaction R09543. No gene is listed for this step.
(2) Malonyl-[acp] methyl ester => 3-Ketoglutaryl-[acp] methyl ester. Malonyl-[acp] methyl ester + Malonyl-[acyl-carrier protein] <=> 3-Ketoglutaryl-[acp] methyl ester + CO2 + Acyl-carrier protein (R10115, EC 2.3.1.41). Catalysed by 3-oxoacyl-[acyl-carrier-protein] synthase I: fabB (M9408_00845).
(3) 3-Ketoglutaryl-[acp] methyl ester => 3-Hydroxyglutaryl-[acp] methyl ester. 3-Ketoglutaryl-[acp] methyl ester + NADPH + H+ <=> 3-Hydroxyglutaryl-[acp] methyl ester + NADP+ (R10116, EC 1.1.1.100). Catalysed by 3-oxoacyl-[acyl-carrier protein] reductase: fabG (M9408_00355).
(4) 3-Hydroxyglutaryl-[acp] methyl ester => Enoylglutaryl-[acp] methyl ester. 3-Hydroxyglutaryl-[acp] methyl ester <=> Enoylglutaryl-[acp] methyl ester + H2O (R10117, EC 4.2.1.59). Catalysed by 3-hydroxyacyl-[acyl-carrier-protein] dehydratase: fabZ (M9408_03020).
(5) Enoylglutaryl-[acp] methyl ester => Glutaryl-[acp] methyl ester. Enoylglutaryl-[acp] methyl ester + NADPH + H+ <=> Glutaryl-[acp] methyl ester + NADP+ (R10118, EC 1.3.1.10). Catalysed by enoyl-[acyl-carrier protein] reductase I: M9408_00455.
(6) Glutaryl-[acp] methyl ester => 3-Ketopimeloyl-[acp] methyl ester. Glutaryl-[acp] methyl ester + Malonyl-[acyl-carrier protein] <=> 3-Ketopimeloyl-[acp] methyl ester + CO2 + Acyl-carrier protein (R10119, EC 2.3.1.41). Catalysed by 3-oxoacyl-[acyl-carrier-protein] synthase I: fabB.
(7) 3-Ketopimeloyl-[acp] methyl ester => 3-Hydroxypimeloyl-[acp] methyl ester. 3-Ketopimeloyl-[acp] methyl ester + NADPH + H+ <=> 3-Hydroxypimeloyl-[acp] methyl ester + NADP+ (R10120, EC 1.1.1.100). Catalysed by 3-oxoacyl-[acyl-carrier protein] reductase: fabG.
(8) 3-Hydroxypimeloyl-[acp] methyl ester => Enoylpimeloyl-[acp] methyl ester. 3-Hydroxypimeloyl-[acp] methyl ester <=> Enoylpimeloyl-[acp] methyl ester + H2O (R10121, EC 4.2.1.59). Catalysed by 3-hydroxyacyl-[acyl-carrier-protein] dehydratase: fabZ.
(9) Enoylpimeloyl-[acp] methyl ester => Pimeloyl-[acyl-carrier protein] methyl ester. Enoylpimeloyl-[acp] methyl ester + NADPH + H+ <=> Pimeloyl-[acyl-carrier protein] methyl ester + NADP+ (R10122, EC 1.3.1.10). Catalysed by enoyl-[acyl-carrier protein] reductase I: M9408_00455.
(10) Pimeloyl-[acyl-carrier protein] methyl ester => Pimeloyl-[acyl-carrier protein]. Reaction R09725. No gene is listed for this step.

Reaction sequence 6 (genes listed for only part of it):
(1) Chorismate <=> 4-Hydroxybenzoate. Reaction R01302. No gene is listed for this step.
(2) 4-Hydroxybenzoate + all-trans-Polyprenyl diphosphate => 4-Hydroxy-3-polyprenylbenzoate. all-trans-Polyprenyl diphosphate + 4-Hydroxybenzoate <=> 4-Hydroxy-3-polyprenylbenzoate + Diphosphate (R05000, EC 2.5.1.39). Catalysed by 4-hydroxybenzoate polyprenyltransferase: ubiA (M9408_01685).
(3) 4-Hydroxy-3-polyprenylbenzoate => 2-Polyprenylphenol. 2-Polyprenylphenol + CO2 <=> 4-Hydroxy-3-polyprenylbenzoate (R04985, EC 4.1.1.98). Catalysed by 4-hydroxy-3-polyprenylbenzoate decarboxylase: ubiD (M9408_01505); flavin prenyltransferase: M9408_00205.
(4) 2-Polyprenylphenol => 2-Polyprenyl-6-hydroxyphenol. Reaction R08768. No gene is listed for this step.
(5) 2-Polyprenyl-6-hydroxyphenol => 2-Polyprenyl-6-methoxyphenol. 2-Polyprenyl-6-hydroxyphenol + S-Adenosyl-L-methionine <=> 2-Polyprenyl-6-methoxyphenol + S-Adenosyl-L-homocysteine (R08769, EC 2.1.1.222). Catalysed by 2-polyprenyl-6-hydroxyphenyl methylase / 3-demethylubiquinone-9 3-methyltransferase: ubiG (M9408_00740).
(6) 2-Polyprenyl-6-methoxyphenol => 2-Methoxy-6-all-trans-polyprenyl-1,4-benzoquinol. 2-Polyprenyl-6-methoxyphenol + Oxygen <=> 2-Methoxy-6-all-trans-polyprenyl-1,4-benzoquinol + H2O (R12658, EC 1.14.13.-). Catalysed by 2-octaprenyl-6-methoxyphenol hydroxylase: M9408_02900.
(7) 2-Methoxy-6-all-trans-polyprenyl-1,4-benzoquinol => 5-Methoxy-2-methyl-3-(all-trans-polyprenyl)benzene-1,4-diol. S-Adenosyl-L-methionine + 2-Methoxy-6-all-trans-polyprenyl-1,4-benzoquinol <=> S-Adenosyl-L-homocysteine + 5-Methoxy-2-methyl-3-(all-trans-polyprenyl)benzene-1,4-diol (R09737, EC 2.1.1.201). Catalysed by demethylmenaquinone methyltransferase / 2-methoxy-6-polyprenyl-1,4-benzoquinol methylase: ubiE (M9408_01515).
(8) 5-Methoxy-2-methyl-3-(all-trans-polyprenyl)benzene-1,4-diol => 3-Demethylubiquinol. 5-Methoxy-2-methyl-3-(all-trans-polyprenyl)benzene-1,4-diol + Reduced acceptor + Oxygen <=> 3-Demethylubiquinol + Acceptor + H2O (R12067, EC 1.14.99.60). Catalysed by 3-demethoxyubiquinol 3-hydroxylase: M9408_03205.
(9) 3-Demethylubiquinol => Ubiquinol. S-Adenosyl-L-methionine + 3-Demethylubiquinol <=> S-Adenosyl-L-homocysteine + Ubiquinol (R12657, EC 2.1.1.64). Catalysed by 2-polyprenyl-6-hydroxyphenyl methylase / 3-demethylubiquinone-9 3-methyltransferase: ubiG.

Reaction sequence 7 (genes listed for only part of it):
(1) D-Erythrose 4-phosphate <=> 4-Phospho-D-erythronate. Reaction R01825. No gene is listed for this step.
(2) 4-Phospho-D-erythronate <=> 2-Oxo-3-hydroxy-4-phosphobutanoate. 4-Phospho-D-erythronate + NAD+ <=> 2-Oxo-3-hydroxy-4-phosphobutanoate + NADH + H+ (R04210, EC 1.1.1.290). Catalysed by erythronate-4-phosphate dehydrogenase: M9408_00840.
(3) 2-Oxo-3-hydroxy-4-phosphobutanoate <=> O-Phospho-4-hydroxy-L-threonine. O-Phospho-4-hydroxy-L-threonine + 2-Oxoglutarate <=> 2-Oxo-3-hydroxy-4-phosphobutanoate + L-Glutamate (R05085, EC 2.6.1.52). Catalysed by phosphoserine aminotransferase: serC (M9408_00245).
(4) O-Phospho-4-hydroxy-L-threonine => 2-Amino-3-oxo-4-phosphonooxybutyrate. O-Phospho-4-hydroxy-L-threonine + NAD+ <=> 2-Amino-3-oxo-4-phosphonooxybutyrate + NADH + H+ (R05681, EC 1.1.1.262). Catalysed by 4-hydroxythreonine-4-phosphate dehydrogenase: pdxA (M9408_02215).
(5) 2-Amino-3-oxo-4-phosphonooxybutyrate => 3-Amino-2-oxopropyl phosphate. 2-Amino-3-oxo-4-phosphonooxybutyrate <=> 3-Amino-2-oxopropyl phosphate + CO2 (R07406, EC 1.1.1.262). Catalysed by 4-hydroxythreonine-4-phosphate dehydrogenase: pdxA.
(6) 3-Amino-2-oxopropyl phosphate => Pyridoxine phosphate. 3-Amino-2-oxopropyl phosphate + 1-Deoxy-D-xylulose 5-phosphate <=> Pyridoxine phosphate + Orthophosphate + 2 H2O (R05838, EC 2.6.99.2). Catalysed by pyridoxine 5-phosphate synthase: pdxJ (M9408_01065).
(7) Pyridoxine phosphate => Pyridoxal phosphate. Pyridoxine phosphate + Oxygen <=> Hydrogen peroxide + Pyridoxal phosphate (R00278, EC 1.4.3.5). Catalysed by pyridoxamine 5'-phosphate oxidase: pdxH (M9408_00180).

Reaction sequence 8 (genes listed for only part of it):
(1) L-Glutamyl-tRNA(Glu) => (S)-4-Amino-5-oxopentanoate. Reaction R04109. No gene is listed for this step.
(2) (S)-4-Amino-5-oxopentanoate => 5-Aminolevulinate. Reaction R02272. No gene is listed for this step.
(3) 5-Aminolevulinate => Porphobilinogen. Reaction R00036. No gene is listed for this step.
(4) Porphobilinogen => Hydroxymethylbilane. 4 Porphobilinogen + H2O <=> Hydroxymethylbilane + 4 Ammonia (R00084, EC 2.5.1.61). Catalysed by hydroxymethylbilane synthase: hemC (M9408_01275).
(5) Hydroxymethylbilane => Uroporphyrinogen III. Hydroxymethylbilane <=> Uroporphyrinogen III + H2O (R03165, EC 4.2.1.75). Catalysed by uroporphyrinogen-III synthase: hemD (M9408_01280).
(6) Uroporphyrinogen III => Precorrin 2. 2 S-Adenosyl-L-methionine + Uroporphyrinogen III <=> 2 S-Adenosyl-L-homocysteine + Precorrin 2 (R03194, EC 2.1.1.107). Catalysed by uroporphyrin-III C-methyltransferase / precorrin-2 dehydrogenase / sirohydrochlorin ferrochelatase: cysG (M9408_02395).
(7) Precorrin 2 => Sirohydrochlorin. Precorrin 2 + NAD+ <=> Sirohydrochlorin + NADH + H+ (R03947, EC 1.3.1.76). Catalysed by uroporphyrin-III C-methyltransferase / precorrin-2 dehydrogenase / sirohydrochlorin ferrochelatase: cysG.
(8) Sirohydrochlorin => Siroheme. Siroheme + 2 H+ <=> Fe2+ + Sirohydrochlorin (R02864, EC 4.99.1.4). Catalysed by uroporphyrin-III C-methyltransferase / precorrin-2 dehydrogenase / sirohydrochlorin ferrochelatase: cysG.

Reaction sequence 9 (genes listed for only part of it):
(1) Tetrahydrofolate => 5,10-Methylenetetrahydrofolate. 5,10-Methylenetetrahydrofolate + Glycine + H2O <=> Tetrahydrofolate + L-Serine (R00945, EC 2.1.2.1). Catalysed by glycine hydroxymethyltransferase: M9408_01050.
(2) 5,10-Methylenetetrahydrofolate <=> 5,10-Methenyltetrahydrofolate. 5,10-Methylenetetrahydrofolate + NADP+ <=> 5,10-Methenyltetrahydrofolate + NADPH (R01220, EC 1.5.1.5). Catalysed by methylenetetrahydrofolate dehydrogenase (NADP+) / methenyltetrahydrofolate cyclohydrolase: folD (M9408_03140).
(3) 5,10-Methenyltetrahydrofolate <=> 10-Formyltetrahydrofolate. 5,10-Methenyltetrahydrofolate + H2O <=> 10-Formyltetrahydrofolate + H+ (R01655, EC 3.5.4.9). Catalysed by methylenetetrahydrofolate dehydrogenase (NADP+) / methenyltetrahydrofolate cyclohydrolase: folD.
(4) 10-Formyltetrahydrofolate => Tetrahydrofolate. Reaction R00943. No gene is listed for this step.

Further reactions:
* L-Glutamate => L-Glutamyl-tRNA(Glu). tRNA(Glu) + L-Glutamate + ATP <=> L-Glutamyl-tRNA(Glu) + Diphosphate + AMP (R05578, EC 6.1.1.17). Catalysed by glutamyl-tRNA synthetase: gltX (M9408_00875).
* Adenylyl-[sulfur-carrier protein] => Thiocarboxy-[sulfur-carrier protein]. [Enzyme]-S-sulfanylcysteine + Adenylyl-[sulfur-carrier protein] + Reduced acceptor <=> AMP + Thiocarboxy-[sulfur-carrier protein] + [Enzyme]-cysteine + Acceptor (R07461, EC 2.8.1.4). Catalysed by tRNA uracil 4-sulfurtransferase: thiI (M9408_02795).
* Demethylmenaquinol => Menaquinol. Demethylmenaquinol + S-Adenosyl-L-methionine <=> Menaquinol + S-Adenosyl-L-homocysteine (R09736, EC 2.1.1.163). Catalysed by demethylmenaquinone methyltransferase / 2-methoxy-6-polyprenyl-1,4-benzoquinol methylase: ubiE.
* 7,8-Dihydroneopterin => 6-(Hydroxymethyl)-7,8-dihydropterin. 7,8-Dihydroneopterin <=> Glycolaldehyde + 6-(Hydroxymethyl)-7,8-dihydropterin (R03504, EC 4.1.2.25). Catalysed by 7,8-dihydroneopterin aldolase/epimerase/oxygenase: M9408_01870.
* 6-(Hydroxymethyl)-7,8-dihydropterin => Dihydropteroate. 6-(Hydroxymethyl)-7,8-dihydropterin + 4-Aminobenzoate <=> Dihydropteroate + H2O (R03066, EC 2.5.1.15). Catalysed by dihydropteroate synthase: folP (M9408_02070).
* 6-Hydroxymethyl-7,8-dihydropterin diphosphate => Dihydropteroate. 6-Hydroxymethyl-7,8-dihydropterin diphosphate + 4-Aminobenzoate <=> Diphosphate + Dihydropteroate (R03067, EC 2.5.1.15). Catalysed by dihydropteroate synthase: folP.
* Dihydropteroate => Dihydrofolate. ATP + Dihydropteroate + L-Glutamate <=> ADP + Orthophosphate + Dihydrofolate (R02237, EC 6.3.2.12, 6.3.2.17). Catalysed by dihydrofolate synthase / folylpolyglutamate synthase: folC (M9408_00825).
* Dihydrofolate <=> Tetrahydrofolate. Tetrahydrofolate + NAD+ <=> Dihydrofolate + NADH + H+ (R00936, EC 1.5.1.3). Catalysed by dihydrofolate reductase: M9408_02200.
* Dihydrofolate <=> Tetrahydrofolate. Tetrahydrofolate + NADP+ <=> Dihydrofolate + NADPH + H+ (R00939, EC 1.5.1.3). Catalysed by dihydrofolate reductase: M9408_02200.
* L-Glutamine => Carbamoyl phosphate. 2 ATP + L-Glutamine + HCO3- + H2O <=> 2 ADP + Orthophosphate + L-Glutamate + Carbamoyl phosphate (R00575, EC 6.3.5.5). Catalysed by carbamoyl-phosphate synthase large subunit: carB (M9408_02195); carbamoyl-phosphate synthase small subunit: carA (M9408_02190).
* L-Valine <=> 3-Methyl-2-oxobutanoic acid. L-Valine + 2-Oxoglutarate <=> 3-Methyl-2-oxobutanoic acid + L-Glutamate (R01214, EC 2.6.1.42). Catalysed by branched-chain amino acid aminotransferase: M9408_01330.
* Chorismate => 4-Amino-4-deoxychorismate. Chorismate + L-Glutamine <=> 4-Amino-4-deoxychorismate + L-Glutamate (R01716, EC 2.6.1.85). Catalysed by para-aminobenzoate synthetase component II: M9408_01210; para-aminobenzoate synthetase component I: pabB (M9408_00560).
* 4-Amino-4-deoxychorismate => 4-Aminobenzoate. 4-Amino-4-deoxychorismate <=> 4-Aminobenzoate + Pyruvate (R05553, EC 4.1.3.38). Catalysed by 4-amino-4-deoxychorismate lyase: pabC (M9408_00345).
* Heme => Heme O. Heme + H2O + trans,trans-Farnesyl diphosphate <=> Heme O + Diphosphate (R07411, EC 2.5.1.141). Catalysed by heme o synthase: cyoE (M9408_02805).
* GTP => 7,8-Dihydroneopterin 3'-triphosphate. GTP + H2O <=> 7,8-Dihydroneopterin 3'-triphosphate + Formate (R00424, EC 3.5.4.16). Catalysed by GTP cyclohydrolase IA: folE (M9408_00710).
* NAD+ => NADP+. ATP + NAD+ <=> ADP + NADP+ (R00104, EC 2.7.1.23). Catalysed by NAD+ kinase: nadK (M9408_01095).
* Dihydrofolate <=> Folate. Dihydrofolate + NAD+ <=> Folate + NADH + H+ (R02235, EC 1.5.1.3). Catalysed by dihydrofolate reductase: M9408_02200.
* Folate => Tetrahydrofolate. Tetrahydrofolate + 2 NAD+ <=> Folate + 2 NADH + 2 H+ (R00937, EC 1.5.1.3). Catalysed by dihydrofolate reductase: M9408_02200.
* Tetrahydrofolate <=> THF-L-glutamate. ATP + Tetrahydrofolate + L-Glutamate <=> ADP + Orthophosphate + THF-L-glutamate (R00942, EC 6.3.2.17). Catalysed by dihydrofolate synthase / folylpolyglutamate synthase: folC.
* Folate => Tetrahydrofolate. Tetrahydrofolate + 2 NADP+ <=> Folate + 2 NADPH + 2 H+ (R00940, EC 1.5.1.3). Catalysed by dihydrofolate reductase: M9408_02200.
* Dihydrofolate <=> Folate. Dihydrofolate + NADP+ <=> Folate + NADPH + H+ (R02236, EC 1.5.1.3). Catalysed by dihydrofolate reductase: M9408_02200.
* Enzyme N6-(dihydrolipoyl)lysine <=> Enzyme N6-(lipoyl)lysine. Enzyme N6-(dihydrolipoyl)lysine + NAD+ <=> Enzyme N6-(lipoyl)lysine + NADH + H+ (R07618, EC 1.8.1.4). Catalysed by dihydrolipoyl dehydrogenase: lpdA (M9408_02345).
* L-Methionine => S-Adenosyl-L-methionine. Orthophosphate + Diphosphate + S-Adenosyl-L-methionine <=> ATP + L-Methionine + H2O (R00177, EC 2.5.1.6). Catalysed by S-adenosylmethionine synthetase: metK (M9408_02860).
* L-Cysteine => [Enzyme]-S-sulfanylcysteine. [Enzyme]-cysteine + L-Cysteine <=> [Enzyme]-S-sulfanylcysteine + L-Alanine (R07460, EC 2.8.1.7). Catalysed by cysteine desulfurase: M9408_01040.
* Octanoic acid => [Lipoyl-carrier protein E2]-N6-octanoyl-L-lysine. ATP + Octanoic acid + Lipoyl-carrier protein E2 <=> [Lipoyl-carrier protein E2]-N6-octanoyl-L-lysine + AMP + Diphosphate (R12429, EC 6.3.1.20). Catalysed by lipoate---protein ligase: M9408_00115.
* 7,8-Dihydrobiopterin => Tetrahydrobiopterin. Tetrahydrobiopterin + NADP+ <=> 7,8-Dihydrobiopterin + NADPH + H+ (R11765, EC 1.5.1.3). Catalysed by dihydrofolate reductase: M9408_02200.
* THF-polyglutamate <=> THF-polyglutamate. ATP + THF-polyglutamate(n) + L-Glutamate <=> ADP + Orthophosphate + THF-polyglutamate(n+1) (R04241, EC 6.3.2.17). Catalysed by dihydrofolate synthase / folylpolyglutamate synthase: folC.

Other genes on the map:
* folK (M9408_02340): 2-amino-4-hydroxy-6-hydroxymethyldihydropteridine diphosphokinase [K00950; EC 2.7.6.3]

This pathway is Biosynthesis of cofactors - Candidatus Blochmannia vicinus (nom. nud.).
KEGG pathway bvx01240
Class: Pathway map

Modules complete in this genome:
* Riboflavin biosynthesis, plants and bacteria, GTP => riboflavin/FMN/FAD (M00125)
* Adenine ribonucleotide biosynthesis, IMP => ADP,ATP (M00049)
* Pyrimidine ribonucleotide biosynthesis, UMP => UDP/UTP,CDP/CTP (M00052)
* Coenzyme A biosynthesis, pantothenate => CoA (M00120)
